Organism: Saccharomyces cerevisiae S288C
Source: YMDB

## Reactions of these enzymes among the pathway's metabolites
1. PA(10:0/18:0) + Hydrogen Ion + Cytidine triphosphate => Pyrophosphate + CDP-DG(10:0/18:0); enzyme: Phosphatidate cytidylyltransferase (CDS1), Phosphatidate cytidylyltransferase, mitochondrial (TAM41)
2. CDP-DG(10:0/18:0) + Glycerol 3-phosphate => PGP(16:0/16:0) + Hydrogen Ion + Cytidine monophosphate; enzyme: CDP-diacylglycerol--glycerol-3-phosphate 3-phosphatidyltransferase (PGS1)
3. PGP(16:0/16:0) + water => phosphate + PG(16:0/16:0); enzyme: Phosphatidylglycerophosphatase GEP4, mitochondrial (GEP4)
4. PG(16:0/16:0) + CDP-DG(18:1(9Z)/20:0) => Cytidine monophosphate + Hydrogen Ion + CL(10:0/18:0/18:1(9Z)/20:0); enzyme: Cardiolipin synthase (CRD1)
5. CL(10:0/18:0/18:1(9Z)/20:0) => 1-MLCL(0:0/10:0/18:0/18:1(9Z)); enzyme: Cld1p (N1P9W4)
6. 2-MLCL(10:0/18:0/18:1(9Z)/0:0) => CL(10:0/18:0/18:1(9Z)/20:0); enzyme: Taz1p (N1NWI7)

## Proteins
Probable 1-acyl-sn-glycerol-3-phosphate acyltransferase (SLC1, YDL052C, P33333); Glycerol-3-phosphate O-acyltransferase 1 (GPT1, YBL011W, P32784); Glycerol-3-phosphate O-acyltransferase 2 (GPT2, YKR067W, P36148); Lysophospholipid acyltransferase (ALE1, YOR175C, Q08548); CDP-diacylglycerol--glycerol-3-phosphate 3-phosphatidyltransferase (PGS1, YCL004W, P25578); Phosphatidate cytidylyltransferase (CDS1, YBR029C, P38221); Cardiolipin synthase (CRD1, YDL142C, Q07560); Lipase 5 (TGL5, YOR081C, Q12043); Lipase 4 (TGL4, YKR089C, P36165); Phosphatidylglycerophosphatase GEP4, mitochondrial (GEP4, YHR100C, P38812); Taz1p (N1NWI7); Cld1p (N1P9W4); Mitochondrial distribution and morphology protein 35 (MDM35, YKL053C-A, O60200); Mitochondrial distribution and morphology protein 10 (MDM10, YAL010C, P18409); Maintenance of mitochondrial morphology protein 1 (MMM1, YLL006W, P41800); Mitochondrial distribution and morphology protein 34 (MDM34, YGL219C, P53083); Phosphatidate cytidylyltransferase, mitochondrial (TAM41, YGR046W, P53230); Protein UPS1, mitochondrial (UPS1, YLR193C, Q05776); Lysophosphatidic acid:oleoyl-CoA acyltransferase 1 (LOA1, YPR139C, Q06508); Mitochondrial distribution and morphology protein 12 (MDM12, YOL009C, Q92328)

## Metabolites
Coenzyme A; Glycerol 3-phosphate; Pyrophosphate; LPA(16:0/0:0); Cytidine triphosphate; Palmityl-CoA; Dihydroxyacetone phosphate; Cytidine monophosphate; NADPH; NADP; hexadec-2-enoyl-CoA; palmitoyl-CoA; hydron; water; phosphate; PA(16:0/16:1(9Z)); CL(10:0/18:0/18:1(9Z)/20:0); 1-MLCL(0:0/10:0/18:0/18:1(9Z)); 2-MLCL(10:0/18:0/18:1(9Z)/0:0); CDP-DG(10:0/18:0); CDP-DG(18:1(9Z)/20:0); PA(10:0/18:0); PGP(16:0/16:0); PG(16:0/16:0); Glycerone phosphate

Pathway: Cardiolipin Biosynthesis CL(10:0/18:0/18:1(9Z)/20:0) (PW005646)